Pathway: Biosynthesis of secondary metabolites - Shigella boydii CDC 3083-94 (serotype 18) (part 3 of 3)
KEGG pathway sbc01110
Organism: Shigella boydii CDC 3083-94 (serotype 18) (Prokaryotes > Bacteria > Enterobacteria > Shigella)
Derived from the reference map by orthology, which does not show that the pathway is active here.

## Further reactions
Phosphatidylcholine <=> (9Z,12Z,15Z)-Octadecatrienoic acid. Phosphatidylcholine + H2O <=> 2-Acyl-sn-glycero-3-phosphocholine + (9Z,12Z,15Z)-Octadecatrienoic acid (R07860, EC 3.1.1.32). Catalysed by phospholipase A1/A2: pldA.
ADP <=> ATP. ATP + NDP <=> ADP + Nucleoside triphosphate (R00331, EC 2.7.4.6). Catalysed by nucleoside-diphosphate kinase: ndk (SbBS512_E2893).
L-Glutamate 5-semialdehyde <=> L-Glutamyl 5-phosphate. L-Glutamate 5-semialdehyde + Orthophosphate + NADP+ <=> L-Glutamyl 5-phosphate + NADPH + H+ (R03313, EC 1.2.1.41). Catalysed by glutamate-5-semialdehyde dehydrogenase: proA (SbBS512_E0240).
N-Acetyl-L-glutamate 5-semialdehyde <=> N-Acetyl-L-glutamate 5-phosphate. N-Acetyl-L-glutamate 5-semialdehyde + Orthophosphate + NADP+ <=> N-Acetyl-L-glutamate 5-phosphate + NADPH + H+ (R03443, EC 1.2.1.38). Catalysed by N-acetyl-gamma-glutamyl-phosphate reductase: argC (SbBS512_E4444).
S-Adenosylmethioninamine + Putrescine <=> Spermidine. S-Adenosylmethioninamine + Putrescine <=> 5'-Methylthioadenosine + Spermidine (R01920, EC 2.5.1.16). Catalysed by spermidine synthase: speE (SbBS512_E0114).
sn-Glycerol 3-phosphate <=> Glycerone phosphate. sn-Glycerol 3-phosphate + NAD+ <=> Glycerone phosphate + NADH + H+ (R00842, EC 1.1.1.94). Catalysed by glycerol-3-phosphate dehydrogenase (NAD(P)+): SbBS512_E4036.
sn-Glycerol 3-phosphate <=> Glycerone phosphate. sn-Glycerol 3-phosphate + NADP+ <=> Glycerone phosphate + NADPH + H+ (R00844, EC 1.1.1.94). Catalysed by glycerol-3-phosphate dehydrogenase (NAD(P)+): SbBS512_E4036.
sn-Glycerol 3-phosphate <=> Glycerone phosphate. sn-Glycerol 3-phosphate + FAD <=> Glycerone phosphate + FADH2 (R00848, EC 1.1.5.3). Catalysed by glycerol-3-phosphate dehydrogenase: glpA (SbBS512_E2623), glpD (SbBS512_E3808); glycerol-3-phosphate dehydrogenase subunit B: glpB (SbBS512_E2624); glycerol-3-phosphate dehydrogenase subunit C: glpC (SbBS512_E2625).
sn-Glycerol 3-phosphate <=> 1-Acyl-sn-glycerol 3-phosphate. sn-Glycerol 3-phosphate + Acyl-CoA <=> 1-Acyl-sn-glycerol 3-phosphate + CoA (R00851, EC 2.3.1.15). Catalysed by glycerol-3-phosphate O-acyltransferase: plsB (SbBS512_E4556).
sn-Glycerol 3-phosphate <=> 1-Acyl-sn-glycerol 3-phosphate. Acyl phosphate + sn-Glycerol 3-phosphate <=> 1-Acyl-sn-glycerol 3-phosphate + Orthophosphate (R12241, EC 2.3.1.275). Catalysed by acyl phosphate:glycerol-3-phosphate acyltransferase: SbBS512_E3490.
D-Ribulose 5-phosphate <=> D-Xylulose 5-phosphate (R01529, EC 5.1.3.1). Catalysed by ribulose-phosphate 3-epimerase: rpe (SbBS512_E3763).
2-Polyprenyl-6-methoxyphenol <=> 2-Polyprenyl-6-methoxy-1,4-benzoquinone. 2-Polyprenyl-6-methoxyphenol + Oxygen <=> 2-Polyprenyl-6-methoxy-1,4-benzoquinone + H2O (R08773, EC 1.14.13.-). Catalysed by 2-octaprenyl-6-methoxyphenol hydroxylase: ubiH.
2-Polyprenyl-6-methoxy-1,4-benzoquinone <=> 2-Polyprenyl-3-methyl-6-methoxy-1,4-benzoquinone. 2-Polyprenyl-6-methoxy-1,4-benzoquinone + S-Adenosyl-L-methionine <=> 2-Polyprenyl-3-methyl-6-methoxy-1,4-benzoquinone + S-Adenosyl-L-homocysteine (R08774). Catalysed by demethylmenaquinone methyltransferase / 2-methoxy-6-polyprenyl-1,4-benzoquinol methylase: ubiE.
2-Polyprenyl-3-methyl-6-methoxy-1,4-benzoquinone <=> 2-Polyprenyl-3-methyl-5-hydroxy-6-methoxy-1,4-benzoquinone. 2-Polyprenyl-3-methyl-6-methoxy-1,4-benzoquinone + Reduced acceptor + Oxygen <=> 2-Polyprenyl-3-methyl-5-hydroxy-6-methoxy-1,4-benzoquinone + Acceptor + H2O (R08775, EC 1.14.13.-). Catalysed by 3-demethoxyubiquinol 3-hydroxylase: ubiF.
D-Fructose 6-phosphate <=> D-Fructose 1,6-bisphosphate. ATP + D-Fructose 6-phosphate <=> ADP + D-Fructose 1,6-bisphosphate (R00756, EC 2.7.1.11). Catalysed by 6-phosphofructokinase 1: pfkA (SbBS512_E4395); 6-phosphofructokinase 2: pfkB (SbBS512_E1968).
D-Fructose 1,6-bisphosphate <=> Glycerone phosphate + D-Glyceraldehyde 3-phosphate (R01068, EC 4.1.2.13). Catalysed by fructose-bisphosphate aldolase, class II: fbaA (SbBS512_E3350); fructose-bisphosphate aldolase, class I: fbaB (SbBS512_E1141).
D-Glyceraldehyde 3-phosphate <=> Glycerone phosphate (R01015, EC 5.3.1.1). Catalysed by triosephosphate isomerase (TIM): tpiA (SbBS512_E4399).
D-Glyceraldehyde 3-phosphate <=> 3-Phospho-D-glyceroyl phosphate. D-Glyceraldehyde 3-phosphate + Orthophosphate + NAD+ <=> 3-Phospho-D-glyceroyl phosphate + NADH + H+ (R01061, EC 1.2.1.12). Catalysed by glyceraldehyde 3-phosphate dehydrogenase (phosphorylating): gap (SbBS512_E1636), gapA (SbBS512_E2026).
D-Glyceraldehyde 3-phosphate + D-Fructose 6-phosphate <=> D-Erythrose 4-phosphate + D-Xylulose 5-phosphate. D-Fructose 6-phosphate + D-Glyceraldehyde 3-phosphate <=> D-Erythrose 4-phosphate + D-Xylulose 5-phosphate (R01067, EC 2.2.1.1). Catalysed by transketolase: tkt (SbBS512_E2831), tktA (SbBS512_E3367).
D-Glyceraldehyde 3-phosphate + Sedoheptulose 7-phosphate <=> D-Xylulose 5-phosphate + D-Ribose 5-phosphate. Sedoheptulose 7-phosphate + D-Glyceraldehyde 3-phosphate <=> D-Ribose 5-phosphate + D-Xylulose 5-phosphate (R01641, EC 2.2.1.1). Catalysed by transketolase: tkt, tktA.
D-Ribose 5-phosphate <=> 5-Phospho-alpha-D-ribose 1-diphosphate. ATP + D-Ribose 5-phosphate <=> AMP + 5-Phospho-alpha-D-ribose 1-diphosphate (R01049, EC 2.7.6.1). Catalysed by ribose-phosphate pyrophosphokinase: prs (SbBS512_E1371).
D-Ribose 5-phosphate <=> D-Ribulose 5-phosphate (R01056, EC 5.3.1.6). Catalysed by ribose 5-phosphate isomerase A: rpiA (SbBS512_E3334).
D-Glyceraldehyde 3-phosphate + Sedoheptulose 7-phosphate <=> D-Erythrose 4-phosphate + D-Fructose 6-phosphate. Sedoheptulose 7-phosphate + D-Glyceraldehyde 3-phosphate <=> D-Erythrose 4-phosphate + D-Fructose 6-phosphate (R08575, EC 2.2.1.2). Catalysed by transaldolase: tal2 (SbBS512_E0008), tal1 (SbBS512_E2830).
D-Fructose 6-phosphate <=> D-Fructose 1,6-bisphosphate. D-Fructose 1,6-bisphosphate + H2O <=> D-Fructose 6-phosphate + Orthophosphate (R00762, EC 3.1.3.11). Catalysed by fructose-1,6-bisphosphatase II: glpX1 (SbBS512_E4407); fructose-1,6-bisphosphatase I: fbp (SbBS512_E4852).
2-Oxoadipate <=> Glutaryl-CoA. 2-Oxoadipate + CoA + NAD+ <=> Glutaryl-CoA + CO2 + NADH + H+ (R01933, EC 1.2.1.-). Catalysed by dihydrolipoyl dehydrogenase: lpdA; 2-oxoglutarate dehydrogenase E2 component (dihydrolipoamide succinyltransferase): sucB.
Indole <=> L-Tryptophan. L-Serine + Indole <=> L-Tryptophan + H2O (R00674, EC 4.2.1.20). Catalysed by tryptophan synthase alpha chain: trpA; tryptophan synthase beta chain: trpB.
S-Adenosyl-L-methionine <=> S-Adenosylmethioninamine. S-Adenosyl-L-methionine + H+ <=> S-Adenosylmethioninamine + CO2 (R00178, EC 4.1.1.50). Catalysed by S-adenosylmethionine decarboxylase: speD (SbBS512_E0113).
Shikimate <=> 3-Dehydroshikimate. Shikimate + NAD+ <=> 3-Dehydroshikimate + NADH + H+ (R06847, EC 1.1.1.282). Catalysed by quinate/shikimate dehydrogenase: SbBS512_E1895.
L-Arginine <=> Agmatine. L-Arginine <=> Agmatine + CO2 (R00566, EC 4.1.1.19). Catalysed by arginine decarboxylase: adiA (SbBS512_E4614); arginine decarboxylase: speA (SbBS512_E3371).
Agmatine <=> Putrescine. Agmatine + H2O <=> Putrescine + Urea (R01157, EC 3.5.3.11). Catalysed by agmatinase: speB (SbBS512_E3370).
Prephenate <=> 3-(4-Hydroxyphenyl)pyruvate. Prephenate + NAD+ <=> 3-(4-Hydroxyphenyl)pyruvate + CO2 + NADH + H+ (R01728, EC 1.3.1.12). Catalysed by chorismate mutase / prephenate dehydrogenase: tyrA.
Isocitrate <=> Oxalosuccinate. Isocitrate + NADP+ <=> Oxalosuccinate + NADPH + H+ (R01899, EC 1.1.1.42). Catalysed by isocitrate dehydrogenase: icd (SbBS512_E1315).
Oxalosuccinate <=> 2-Oxoglutarate. Oxalosuccinate <=> 2-Oxoglutarate + CO2 (R00268, EC 1.1.1.42). Catalysed by isocitrate dehydrogenase: icd.
(S)-Malate <=> Oxaloacetate. (S)-Malate + Quinone <=> Oxaloacetate + Hydroquinone (R00361, EC 1.1.5.4). Catalysed by malate dehydrogenase (quinone): mqo (SbBS512_E0730).
(S)-Malate <=> Fumarate. (S)-Malate <=> Fumarate + H2O (R01082, EC 4.2.1.2). Catalysed by fumarate hydratase D: SbBS512_E1876; fumarate hydratase, class I: fumA (SbBS512_E1798); fumarate hydratase, class II: fumC (SbBS512_E1796); fumarate hydratase E: SbBS512_E3359.
D-Glucose 1-phosphate <=> alpha-D-Glucose 6-phosphate (R00959, EC 5.4.2.2). Catalysed by phosphoglucomutase: pgm (SbBS512_E0562).
alpha-D-Glucose 6-phosphate <=> beta-D-Glucose 6-phosphate (R02739, EC 5.1.3.15, 5.3.1.9). Catalysed by glucose-6-phosphate 1-epimerase: SbBS512_E2028; glucose-6-phosphate isomerase: pgi (SbBS512_E4530).
beta-D-Glucose 6-phosphate <=> D-Glucono-1,5-lactone 6-phosphate. beta-D-Glucose 6-phosphate + NADP+ <=> D-Glucono-1,5-lactone 6-phosphate + NADPH + H+ (R02736, EC 1.1.1.363, 1.1.1.49). Catalysed by glucose-6-phosphate 1-dehydrogenase: zwf (SbBS512_E2127).
D-Glucono-1,5-lactone 6-phosphate <=> 6-Phospho-D-gluconate. D-Glucono-1,5-lactone 6-phosphate + H2O <=> 6-Phospho-D-gluconate (R02035, EC 3.1.1.31). Catalysed by 6-phosphogluconolactonase: pgl (SbBS512_E2591).
6-Phospho-D-gluconate <=> D-Ribulose 5-phosphate. 6-Phospho-D-gluconate + NADP+ <=> D-Ribulose 5-phosphate + CO2 + NADPH + H+ (R01528, EC 1.1.1.44). Catalysed by 6-phosphogluconate dehydrogenase: gnd (SbBS512_E1202).
6-Phospho-D-gluconate <=> D-Ribulose 5-phosphate. 6-Phospho-D-gluconate + NAD+ <=> D-Ribulose 5-phosphate + CO2 + NADH + H+ (R10221, EC 1.1.1.343). Catalysed by 6-phosphogluconate dehydrogenase: gnd.
beta-D-Glucose 6-phosphate <=> D-Glucono-1,5-lactone 6-phosphate. beta-D-Glucose 6-phosphate + NAD+ <=> D-Glucono-1,5-lactone 6-phosphate + NADH + H+ (R10907, EC 1.1.1.363). Catalysed by glucose-6-phosphate 1-dehydrogenase: zwf.
alpha-D-Glucose 6-phosphate <=> beta-D-Fructose 6-phosphate (R02740, EC 5.3.1.9). Catalysed by glucose-6-phosphate isomerase: pgi.
alpha-D-Glucose 6-phosphate <=> D-Fructose 6-phosphate (R13199, EC 5.3.1.9). Catalysed by glucose-6-phosphate isomerase: pgi.
D-Glucose 1-phosphate <=> D-Glucose 6-phosphate (R08639, EC 5.4.2.2). Catalysed by phosphoglucomutase: pgm.
D-Glucose 6-phosphate <=> D-Glucose. ATP + D-Glucose <=> ADP + D-Glucose 6-phosphate (R00299, EC 2.7.1.2). Catalysed by glucokinase: glk (SbBS512_E2757).
D-Gluconic acid <=> 6-Phospho-D-gluconate. ATP + D-Gluconic acid <=> ADP + 6-Phospho-D-gluconate (R01737, EC 2.7.1.12). Catalysed by gluconokinase: gntK (SbBS512_E3888).
D-Glucose 6-phosphate <=> D-Fructose 6-phosphate (R00771, EC 5.3.1.9). Catalysed by glucose-6-phosphate isomerase: pgi.
1D-myo-Inositol 3-phosphate <=> myo-Inositol. 1D-myo-Inositol 3-phosphate + H2O <=> myo-Inositol + Orthophosphate (R01187, EC 3.1.3.25). Catalysed by myo-inositol-1(or 4)-monophosphatase: suhB (SbBS512_E2908).
Starch <=> D-Glucose 1-phosphate. Starch + Orthophosphate <=> Amylose + D-Glucose 1-phosphate (R02111, EC 2.4.1.1). Catalysed by glycogen phosphorylase: malP (SbBS512_E3798), glgP (SbBS512_E3896); 4-alpha-glucanotransferase: malQ (SbBS512_E3797).
Starch <=> Maltose + Dextrin. Starch <=> Dextrin + Maltose (R02112, EC 3.2.1.1). Catalysed by alpha-amylase: amyA (SbBS512_E1057), malS (SbBS512_E3951).
Maltodextrin <=> Maltose. Maltodextrin + H2O <=> Maltose (R11262, EC 3.2.1.1). Catalysed by alpha-amylase: amyA, malS.
alpha,alpha-Trehalose <=> D-Glucose. alpha,alpha-Trehalose + H2O <=> 2 D-Glucose (R00010, EC 3.2.1.28). Catalysed by alpha,alpha-trehalase: treF (SbBS512_E3922).
L-Homoserine <=> O-Succinyl-L-homoserine. Succinyl-CoA + L-Homoserine <=> CoA + O-Succinyl-L-homoserine (R01777, EC 2.3.1.46). Catalysed by homoserine O-succinyltransferase/O-acetyltransferase: metA (SbBS512_E4507).
O-Succinyl-L-homoserine <=> Succinate + L-Cystathionine. O-Succinyl-L-homoserine + L-Cysteine <=> L-Cystathionine + Succinate (R03260, EC 2.5.1.48). Catalysed by cystathionine gamma-synthase: metB (SbBS512_E4425).
Succinate <=> Succinyl-CoA. ATP + Succinate + CoA <=> ADP + Orthophosphate + Succinyl-CoA (R00405, EC 6.2.1.5). Catalysed by succinyl-CoA synthetase alpha subunit: sucD (SbBS512_E0648); succinyl-CoA synthetase beta subunit: sucC (SbBS512_E0647).
Succinate <=> Fumarate. Quinone + Succinate <=> Hydroquinone + Fumarate (R02164, EC 1.3.5.1). Catalysed by succinate dehydrogenase flavoprotein subunit: sdhA (SbBS512_E0642); succinate dehydrogenase iron-sulfur subunit: sdhB (SbBS512_E0643); succinate dehydrogenase cytochrome b subunit: sdhC (SbBS512_E0640); succinate dehydrogenase membrane anchor subunit: sdhD (SbBS512_E0641); succinate dehydrogenase flavoprotein subunit: frdA (SbBS512_E4686); succinate dehydrogenase iron-sulfur subunit: frdB (SbBS512_E4685); succinate dehydrogenase subunit C: frdC (SbBS512_E4684); succinate dehydrogenase subunit D: frdD (SbBS512_E4683).
L-Threonine <=> Glycine. L-Threonine <=> Glycine + Acetaldehyde (R00751, EC 4.1.2.48). Catalysed by threonine aldolase: ltaE (SbBS512_E2461).
L-Threonine <=> 2-Oxobutanoate. L-Threonine <=> 2-Oxobutanoate + Ammonia (R00996, EC 4.3.1.19). Catalysed by threonine dehydratase: tdcB, ilvA.
Fe-coproporphyrin III <=> Coproporphyrin III. Fe-coproporphyrin III + 2 H+ <=> Coproporphyrin III + Fe2+ (R11329, EC 4.99.1.9). Catalysed by protoporphyrin/coproporphyrin ferrochelatase: hemH.
Aminofructose 6-phosphate <=> Iminoerythrose 4-phosphate. Aminofructose 6-phosphate + D-Ribose 5-phosphate <=> Iminoerythrose 4-phosphate + Sedoheptulose 7-phosphate (R06590, EC 2.2.1.1). Catalysed by transketolase: tkt, tktA.
AMP <=> ADP. ATP + AMP <=> 2 ADP (R00127, EC 2.7.4.3). Catalysed by adenylate kinase: adk (SbBS512_E0406).
IMP <=> 1-(5'-Phosphoribosyl)-5-formamido-4-imidazolecarboxamide. IMP + H2O <=> 1-(5'-Phosphoribosyl)-5-formamido-4-imidazolecarboxamide (R01127, EC 3.5.4.10). Catalysed by phosphoribosylaminoimidazolecarboxamide formyltransferase / IMP cyclohydrolase: purH (SbBS512_E4498).
IMP <=> Xanthosine 5'-phosphate. IMP + NAD+ + H2O <=> Xanthosine 5'-phosphate + NADH + H+ (R01130, EC 1.1.1.205). Catalysed by IMP dehydrogenase: guaB (SbBS512_E2883).
Xanthosine 5'-phosphate <=> Xanthine. Xanthosine 5'-phosphate + Diphosphate <=> Xanthine + 5-Phospho-alpha-D-ribose 1-diphosphate (R02142, EC 2.4.2.22, 2.4.2.8). Catalysed by hypoxanthine phosphoribosyltransferase: hpt (SbBS512_E0118); xanthine phosphoribosyltransferase: gpt (SbBS512_E0235).
Xanthosine 5'-phosphate <=> Xanthosine. Xanthosine 5'-phosphate + H2O <=> Xanthosine + Orthophosphate (R02719, EC 3.1.3.5). Catalysed by 5'-nucleotidase: nagD (SbBS512_E0576); 5'/3'-nucleotidase: surE (SbBS512_E3130); 5'-nucleotidase / UDP-sugar diphosphatase: SbBS512_A0223, ushA (SbBS512_E0415).
Xanthosine <=> Xanthine. Xanthosine + Orthophosphate <=> Xanthine + alpha-D-Ribose 1-phosphate (R02297, EC 2.4.2.1). Catalysed by purine-nucleoside phosphorylase: deoD (SbBS512_E4931); purine/pyrimidine-nucleoside phosphorylase: SbBS512_E0308.
L-Asparagine <=> L-Aspartate. ATP + L-Aspartate + Ammonia <=> AMP + Diphosphate + L-Asparagine (R00483, EC 6.3.1.1). Catalysed by aspartate--ammonia ligase: asnA (SbBS512_E4177).
L-Asparagine <=> L-Aspartate. L-Asparagine + H2O <=> L-Aspartate + Ammonia (R00485, EC 3.5.1.1). Catalysed by L-asparaginase: ansA (SbBS512_E2022), ansB (SbBS512_E3389); L-asparaginase / beta-aspartyl-peptidase: SbBS512_E2520.
Sulfate <=> Adenylyl sulfate. ATP + Sulfate <=> Diphosphate + Adenylyl sulfate (R00529, EC 2.7.7.4). Catalysed by sulfate adenylyltransferase subunit 1: cysN (SbBS512_E3123); sulfate adenylyltransferase subunit 2: cysD (SbBS512_E3122).
L-Asparagine <=> L-Aspartate. ATP + L-Aspartate + L-Glutamine + H2O <=> AMP + Diphosphate + L-Asparagine + L-Glutamate (R00578, EC 6.3.5.4). Catalysed by asparagine synthase (glutamine-hydrolysing): asnB (SbBS512_E0577).
N-Acetylornithine <=> L-Ornithine. N-Acetylornithine + H2O <=> Acetate + L-Ornithine (R00669, EC 3.5.1.16). Catalysed by acetylornithine deacetylase: argE (SbBS512_E4443).
Ethanol <=> Acetaldehyde. Ethanol + NADP+ <=> Acetaldehyde + NADPH + H+ (R00746, EC 1.1.1.2). Catalysed by alcohol/geraniol dehydrogenase (NADP+): SbBS512_E4816.
Ethanol <=> Acetaldehyde. Ethanol + NAD+ <=> Acetaldehyde + NADH + H+ (R00754, EC 1.1.1.1). Catalysed by S-(hydroxymethyl)glutathione dehydrogenase / alcohol dehydrogenase: adhC (SbBS512_E0271); alcohol dehydrogenase: eutG (SbBS512_E2819); acetaldehyde dehydrogenase / alcohol dehydrogenase: adhE (SbBS512_E1406); alcohol dehydrogenase: adhB (SbBS512_E4004).
5-Phosphoribosylamine <=> 5-Phospho-alpha-D-ribose 1-diphosphate. 5-Phosphoribosylamine + Diphosphate + L-Glutamate <=> L-Glutamine + 5-Phospho-alpha-D-ribose 1-diphosphate + H2O (R01072, EC 2.4.2.14). Catalysed by amidophosphoribosyltransferase: purF (SbBS512_E2690).
L-Leucine <=> 4-Methyl-2-oxopentanoate. L-Leucine + 2-Oxoglutarate <=> 4-Methyl-2-oxopentanoate + L-Glutamate (R01090, EC 2.6.1.42). Catalysed by branched-chain amino acid aminotransferase: ilvE.
Phenyllactate <=> Phenylpyruvate. Phenyllactate + NAD+ <=> Phenylpyruvate + NADH + H+ (R01370, EC 1.1.1.237). Catalysed by hydroxycarboxylate dehydrogenase B: SbBS512_E2551.
Phenyllactate <=> Phenylpyruvate. Phenyllactate + NADP+ <=> Phenylpyruvate + NADPH + H+ (R01371, EC 1.1.1.237). Catalysed by hydroxycarboxylate dehydrogenase B: SbBS512_E2551.
alpha-D-Glucose <=> beta-D-Glucose (R01602, EC 5.1.3.3). Catalysed by aldose 1-epimerase: galM (SbBS512_E0677), SbBS512_E4362.
beta-D-Glucose <=> beta-D-Glucose 6-phosphate. ATP + beta-D-Glucose <=> ADP + beta-D-Glucose 6-phosphate (R01600, EC 2.7.1.2). Catalysed by glucokinase: glk.
Apo-[acyl-carrier protein] <=> Acyl-carrier protein. CoA + Apo-[acyl-carrier protein] <=> Adenosine 3',5'-bisphosphate + Acyl-carrier protein (R01625, EC 2.7.8.7). Catalysed by holo-[acyl-carrier protein] synthase: acpS (SbBS512_E2928); enterobactin synthetase component D / holo-[acyl-carrier protein] synthase: entD.
alpha-D-Glucose <=> alpha-D-Glucose 6-phosphate. ATP + alpha-D-Glucose <=> ADP + alpha-D-Glucose 6-phosphate (R01786, EC 2.7.1.2). Catalysed by glucokinase: glk.
(S)-3-Hydroxybutanoyl-CoA <=> Acetoacetyl-CoA. (S)-3-Hydroxybutanoyl-CoA + NAD+ <=> Acetoacetyl-CoA + NADH + H+ (R01975, EC 1.1.1.35). Catalysed by 3-hydroxyacyl-CoA dehydrogenase / enoyl-CoA hydratase / 3-hydroxybutyryl-CoA epimerase: fadJ (SbBS512_E2721); 3-hydroxyacyl-CoA dehydrogenase / enoyl-CoA hydratase / 3-hydroxybutyryl-CoA epimerase / enoyl-CoA isomerase: fadB (SbBS512_E4316).
N-Acetylornithine <=> N-Acetyl-L-glutamate 5-semialdehyde. N-Acetylornithine + 2-Oxoglutarate <=> N-Acetyl-L-glutamate 5-semialdehyde + L-Glutamate (R02283, EC 2.6.1.11). Catalysed by acetylornithine/N-succinyldiaminopimelate aminotransferase: argD (SbBS512_E3735).
Bilirubin beta-diglucuronide <=> D-Urobilinogen. Bilirubin beta-diglucuronide + 2 H2O + 3 Reduced acceptor <=> D-Urobilinogen + 2 D-Glucuronate + 3 Acceptor (R04979, EC 3.2.1.31). Catalysed by beta-glucuronidase: uidA (SbBS512_E1804).
Prunasin <=> Mandelonitrile. Prunasin + H2O <=> Mandelonitrile + D-Glucose (R02558, EC 3.2.1.21). Catalysed by beta-glucosidase: bglX.
Prunasin <=> Amygdalin. Prunasin + D-Glucose <=> Amygdalin + H2O (R02985, EC 3.2.1.21). Catalysed by beta-glucosidase: bglX.
(S)-3-Hydroxybutanoyl-CoA <=> Crotonoyl-CoA. (S)-3-Hydroxybutanoyl-CoA <=> Crotonoyl-CoA + H2O (R03026, EC 4.2.1.150, 4.2.1.17). Catalysed by short-chain-enoyl-CoA hydratase: SbBS512_E4743; 3-hydroxyacyl-CoA dehydrogenase / enoyl-CoA hydratase / 3-hydroxybutyryl-CoA epimerase: fadJ; 3-hydroxyacyl-CoA dehydrogenase / enoyl-CoA hydratase / 3-hydroxybutyryl-CoA epimerase / enoyl-CoA isomerase: fadB.
(R)-3-(4-Hydroxyphenyl)lactate <=> 3-(4-Hydroxyphenyl)pyruvate. (R)-3-(4-Hydroxyphenyl)lactate + NAD+ <=> 3-(4-Hydroxyphenyl)pyruvate + NADH + H+ (R03337, EC 1.1.1.237). Catalysed by hydroxycarboxylate dehydrogenase B: SbBS512_E2551.
(R)-3-(4-Hydroxyphenyl)lactate <=> 3-(4-Hydroxyphenyl)pyruvate. (R)-3-(4-Hydroxyphenyl)lactate + NADP+ <=> 3-(4-Hydroxyphenyl)pyruvate + NADPH + H+ (R03339, EC 1.1.1.237). Catalysed by hydroxycarboxylate dehydrogenase B: SbBS512_E2551.
5-Phosphoribosylamine <=> 5'-Phosphoribosylglycinamide. ATP + 5-Phosphoribosylamine + Glycine <=> ADP + Orthophosphate + 5'-Phosphoribosylglycinamide (R04144, EC 6.3.4.13). Catalysed by phosphoribosylamine---glycine ligase: purD (SbBS512_E4496).
5'-Phosphoribosylglycinamide <=> 5'-Phosphoribosyl-N-formylglycinamide. 10-Formyltetrahydrofolate + 5'-Phosphoribosylglycinamide <=> Tetrahydrofolate + 5'-Phosphoribosyl-N-formylglycinamide (R04325, EC 2.1.2.2). Catalysed by phosphoribosylglycinamide formyltransferase 1: purN (SbBS512_E2874).
5'-Phosphoribosyl-N-formylglycinamide <=> 2-(Formamido)-N1-(5'-phosphoribosyl)acetamidine. ATP + 5'-Phosphoribosyl-N-formylglycinamide + L-Glutamine + H2O <=> ADP + Orthophosphate + 2-(Formamido)-N1-(5'-phosphoribosyl)acetamidine + L-Glutamate (R04463, EC 6.3.5.3). Catalysed by phosphoribosylformylglycinamidine synthase: purL (SbBS512_E2922).
2-(Formamido)-N1-(5'-phosphoribosyl)acetamidine <=> Aminoimidazole ribotide. ATP + 2-(Formamido)-N1-(5'-phosphoribosyl)acetamidine <=> ADP + Orthophosphate + Aminoimidazole ribotide (R04208, EC 6.3.3.1). Catalysed by phosphoribosylformylglycinamidine cyclo-ligase: purM (SbBS512_E2873).
Aminoimidazole ribotide <=> 5-Carboxyamino-1-(5-phospho-D-ribosyl)imidazole. ATP + Aminoimidazole ribotide + HCO3- <=> ADP + Orthophosphate + 5-Carboxyamino-1-(5-phospho-D-ribosyl)imidazole (R07404, EC 6.3.4.18). Catalysed by 5-(carboxyamino)imidazole ribonucleotide synthase: purK (SbBS512_E0452).
5-Carboxyamino-1-(5-phospho-D-ribosyl)imidazole <=> 1-(5-Phospho-D-ribosyl)-5-amino-4-imidazolecarboxylate (R07405, EC 5.4.99.18). Catalysed by 5-(carboxyamino)imidazole ribonucleotide mutase: purE (SbBS512_E0451).
1-(5-Phospho-D-ribosyl)-5-amino-4-imidazolecarboxylate <=> 1-(5'-Phosphoribosyl)-5-amino-4-(N-succinocarboxamide)-imidazole. ATP + 1-(5-Phospho-D-ribosyl)-5-amino-4-imidazolecarboxylate + L-Aspartate <=> ADP + Orthophosphate + 1-(5'-Phosphoribosyl)-5-amino-4-(N-succinocarboxamide)-imidazole (R04591, EC 6.3.2.6). Catalysed by phosphoribosylaminoimidazole-succinocarboxamide synthase: purC (SbBS512_E2848).
1-(5'-Phosphoribosyl)-5-amino-4-(N-succinocarboxamide)-imidazole <=> 1-(5'-Phosphoribosyl)-5-amino-4-imidazolecarboxamide. 1-(5'-Phosphoribosyl)-5-amino-4-(N-succinocarboxamide)-imidazole <=> Fumarate + 1-(5'-Phosphoribosyl)-5-amino-4-imidazolecarboxamide (R04559, EC 4.3.2.2). Catalysed by adenylosuccinate lyase: purB (SbBS512_E1309).
1-(5'-Phosphoribosyl)-5-amino-4-imidazolecarboxamide <=> 1-(5'-Phosphoribosyl)-5-formamido-4-imidazolecarboxamide. 10-Formyltetrahydrofolate + 1-(5'-Phosphoribosyl)-5-amino-4-imidazolecarboxamide <=> Tetrahydrofolate + 1-(5'-Phosphoribosyl)-5-formamido-4-imidazolecarboxamide (R04560, EC 2.1.2.3). Catalysed by phosphoribosylaminoimidazolecarboxamide formyltransferase / IMP cyclohydrolase: purH.
5'-Phosphoribosylglycinamide <=> 5'-Phosphoribosyl-N-formylglycinamide. Formate + ATP + 5'-Phosphoribosylglycinamide <=> ADP + Orthophosphate + 5'-Phosphoribosyl-N-formylglycinamide (R06974, EC 6.3.1.21). Catalysed by phosphoribosylglycinamide formyltransferase 2: purT (SbBS512_E2124).
(2S,3S)-3-Hydroxy-2-methylbutanoyl-CoA <=> 2-Methylacetoacetyl-CoA. (2S,3S)-3-Hydroxy-2-methylbutanoyl-CoA + NAD+ <=> 2-Methylacetoacetyl-CoA + NADH + H+ (R04203, EC 1.1.1.35). Catalysed by 3-hydroxyacyl-CoA dehydrogenase / enoyl-CoA hydratase / 3-hydroxybutyryl-CoA epimerase: fadJ; 3-hydroxyacyl-CoA dehydrogenase / enoyl-CoA hydratase / 3-hydroxybutyryl-CoA epimerase / enoyl-CoA isomerase: fadB.
(2S,3S)-3-Hydroxy-2-methylbutanoyl-CoA <=> 2-Methylbut-2-enoyl-CoA. (2S,3S)-3-Hydroxy-2-methylbutanoyl-CoA <=> 2-Methylbut-2-enoyl-CoA + H2O (R04204, EC 4.2.1.17). Catalysed by 3-hydroxyacyl-CoA dehydrogenase / enoyl-CoA hydratase / 3-hydroxybutyryl-CoA epimerase: fadJ; 3-hydroxyacyl-CoA dehydrogenase / enoyl-CoA hydratase / 3-hydroxybutyryl-CoA epimerase / enoyl-CoA isomerase: fadB.
2-Octaprenyl-6-methoxy-1,4-benzoquinone <=> 2-Octaprenyl-3-methyl-6-methoxy-1,4-benzoquinone. 2-Octaprenyl-6-methoxy-1,4-benzoquinone + S-Adenosyl-L-methionine <=> 2-Octaprenyl-3-methyl-6-methoxy-1,4-benzoquinone + S-Adenosyl-L-homocysteine (R04990). Catalysed by demethylmenaquinone methyltransferase / 2-methoxy-6-polyprenyl-1,4-benzoquinol methylase: ubiE.
2-Octaprenyl-3-methyl-5-hydroxy-6-methoxy-1,4-benzoquinone <=> Ubiquinone-8. 2-Octaprenyl-3-methyl-5-hydroxy-6-methoxy-1,4-benzoquinone + S-Adenosyl-L-methionine <=> Ubiquinone-8 + S-Adenosyl-L-homocysteine (R05614, EC 2.1.1.64). Catalysed by 2-polyprenyl-6-hydroxyphenyl methylase / 3-demethylubiquinone-9 3-methyltransferase: ubiG.
UDP-glucose <=> D-Glucose 1-phosphate. UTP + D-Glucose 1-phosphate <=> Diphosphate + UDP-glucose (R00289, EC 2.7.7.9). Catalysed by UTP--glucose-1-phosphate uridylyltransferase: galF (SbBS512_E1191), galU (SbBS512_E1401).
D-Fructose <=> D-Fructose 6-phosphate. ATP + D-Fructose <=> ADP + D-Fructose 6-phosphate (R00760, EC 2.7.1.4). Catalysed by fructokinase: SbBS512_E0313.
UDP-glucose <=> alpha,alpha'-Trehalose 6-phosphate. UDP-glucose + alpha-D-Glucose 6-phosphate <=> UDP + alpha,alpha'-Trehalose 6-phosphate (R02737, EC 2.4.1.15). Catalysed by trehalose 6-phosphate synthase: otsA (SbBS512_E1021).
alpha,alpha'-Trehalose 6-phosphate <=> alpha,alpha-Trehalose. alpha,alpha'-Trehalose 6-phosphate + H2O <=> alpha,alpha-Trehalose + Orthophosphate (R02778, EC 3.1.3.12). Catalysed by trehalose 6-phosphate phosphatase: otsB (SbBS512_E1022).
Enzyme N6-(dihydrolipoyl)lysine + NAD+ <=> Enzyme N6-(lipoyl)lysine + NADH + H+ (R07618, EC 1.8.1.4). Catalysed by dihydrolipoyl dehydrogenase: lpdA.
Sinigrin-6-phosphate + H2O <=> Allyl isothiocyanate + Sulfate + D-Glucose 6-phosphate (R13792, EC 3.2.1.86). Catalysed by 6-phospho-beta-glucosidase: ascB (SbBS512_E3160), bglA (SbBS512_E3322).

## Other genes on the map
glpE (SbBS512_E3807): thiosulfate sulfurtransferase glpE [K02439; EC 2.8.1.1]
plsX (SbBS512_E2234): fatty acid/phospholipid synthesis protein PlsX [K03621; EC 2.3.1.274]
SbBS512_E3615: sterol-binding protein [K24843]

## Modules complete in this genome
Valine/isoleucine biosynthesis, pyruvate => valine / 2-oxobutanoate => isoleucine (M00019)
Cysteine biosynthesis, serine => cysteine (M00021)
Shikimate pathway, phosphoenolpyruvate + erythrose-4P => chorismate (M00022)
Tryptophan biosynthesis, chorismate => tryptophan (M00023)
Phenylalanine biosynthesis, chorismate => phenylpyruvate => phenylalanine (M00024)
Riboflavin biosynthesis, plants and bacteria, GTP => riboflavin/FMN/FAD (M00125)
C10-C20 isoprenoid biosynthesis, bacteria (M00364)
Histidine biosynthesis, PRPP => histidine (M00026)
Glyoxylate cycle (M00012)
Menaquinone biosynthesis, chorismate (+ polyprenyl-PP) => menaquinol (M00116)
Ubiquinone biosynthesis, prokaryotes, chorismate (+ polyprenyl-PP) => ubiquinol (M00117)
Pantothenate biosynthesis, valine/L-aspartate => pantothenate (M00119)
Threonine biosynthesis, aspartate => homoserine => threonine (M00018)
Heme biosynthesis, plants and bacteria, glutamate => heme (M00121)
C5 isoprenoid biosynthesis, non-mevalonate pathway (M00096)
Leucine biosynthesis, 2-oxoisovalerate => 2-oxoisocaproate (M00432)
Siroheme biosynthesis, glutamyl-tRNA => siroheme (M00846)
dTDP-L-Rha biosynthesis, Glc-1P => dTDP-L-Rha (M00793)
Aerobactin biosynthesis, lysine => aerobactin (M00918)
Ubiquinone biosynthesis, O2-independent, prokaryotes, chorismate (+ polyprenyl-PP) => ubiquinol (M00989)
